One subsystem of Pseudomonas_aeruginosa_F9670_SEED_model (liaochen1988/Source_code_for_Pseudomonas_Metabolomics_Paper), a genome-scale metabolic model of Pseudomonas aeruginosa: 7 reactions and 13 genes.
The model file names no subsystems; reactions are grouped by the subsystem or pathway that their identifiers have in BiGG, VMH, KEGG or MetaCyc, so a group may be only a fragment of its pathway.

reaction | equation | compartment | EC | gene rule | PMID
L Arabinose aldose ketose isomerase | L-Arabinose <-> L-Ribulose | cytosol_0 | 5.3.1.4 | fig|287.6615.peg.2746 or fig|287.6615.peg.6379 or fig|287.6615.peg.1484 or fig|287.6615.peg.3025 | -
D xylose aldose ketose isomerase | Xylose <-> D-Lyxulose | cytosol_0 | 5.3.1.5 | fig|287.6615.peg.5587 | -
ATP:D-xylulose 5-phosphotransferase | ATP + D-Lyxulose <-> ADP + H+ + D-Xylulose5-phosphate | cytosol_0 | 2.7.1.17 | fig|287.6615.peg.2906 | -
UTP:alpha-D-glucose-1-phosphate uridylyltransferase | UTP + Glucose-1-phosphate <-> PPi + UDP-glucose | cytosol_0 | 2.7.7.9 | fig|287.6615.peg.3362 | -
UDP glucose NAD 6 oxidoreductase | H2O + 2 NAD + UDP-glucose <-> 2 NADH + 3 H+ + UDPglucuronate | cytosol_0 | 1.1.1.22 | fig|287.6615.peg.3363 or fig|287.6615.peg.1476 | -
L-ribulose-5-phosphate 3-epimerase | L-ribulose-5-phosphate <-> L-Xylulose 5-phosphate | cytosol_0 | 5.-.-.-, 5.1.3.1, 5.1.3.22 | fig|287.6615.peg.1859 or fig|287.6615.peg.6345 | -
L xylulose 1 phosphate glycolaldehyde lyase glycerone phosphate forming | L-Xylulose 1-phosphate <-> Glycerone-phosphate + Glycolaldehyde | cytosol_0 | 4.1.2.19 | fig|287.6615.peg.1416 or fig|287.6615.peg.2546 | -

Genes: fig|287.6615.peg.3363, fig|287.6615.peg.1476, fig|287.6615.peg.2906, fig|287.6615.peg.2746, fig|287.6615.peg.6379, fig|287.6615.peg.1484, fig|287.6615.peg.3025, fig|287.6615.peg.5587, fig|287.6615.peg.3362, fig|287.6615.peg.1859, fig|287.6615.peg.6345, fig|287.6615.peg.1416, fig|287.6615.peg.2546

Subsystem: Pentose and glucuronate interconversions